A KEGG organism pathway
Organism: Petroclostridium sp. X23 (Prokaryotes > Bacteria > Clostridia > Petroclostridium)
Projected from a reference pathway through KEGG orthologs, so not all of it need apply to this organism.

[Reaction sequence 1]
1) D-Fructose 6-phosphate => D-Glucosamine 6-phosphate. L-Glutamine + D-Fructose 6-phosphate <=> L-Glutamate + D-Glucosamine 6-phosphate (R00768, EC 2.6.1.16). Catalysed by glutamine---fructose-6-phosphate transaminase (isomerizing): glmS (QKW49_10935).
2) D-Glucosamine 6-phosphate => alpha-D-Glucosamine 1-phosphate. alpha-D-Glucosamine 1-phosphate <=> D-Glucosamine 6-phosphate (R02060, EC 5.4.2.10). Catalysed by phosphoglucosamine mutase: glmM (QKW49_10940).
3) alpha-D-Glucosamine 1-phosphate => N-Acetyl-alpha-D-glucosamine 1-phosphate. Acetyl-CoA + alpha-D-Glucosamine 1-phosphate <=> CoA + N-Acetyl-alpha-D-glucosamine 1-phosphate (R05332, EC 2.3.1.157). Catalysed by bifunctional UDP-N-acetylglucosamine pyrophosphorylase / glucosamine-1-phosphate N-acetyltransferase: glmU (QKW49_17435).
4) N-Acetyl-alpha-D-glucosamine 1-phosphate => UDP-N-acetyl-alpha-D-glucosamine. UTP + N-Acetyl-alpha-D-glucosamine 1-phosphate <=> Diphosphate + UDP-N-acetyl-alpha-D-glucosamine (R00416, EC 2.7.7.23). Catalysed by bifunctional UDP-N-acetylglucosamine pyrophosphorylase / glucosamine-1-phosphate N-acetyltransferase: glmU.
5) UDP-N-acetyl-alpha-D-glucosamine => UDP-N-acetyl-3-(1-carboxyvinyl)-D-glucosamine. Phosphoenolpyruvate + UDP-N-acetyl-alpha-D-glucosamine <=> UDP-N-acetyl-3-(1-carboxyvinyl)-D-glucosamine + Orthophosphate (R00660, EC 2.5.1.7). Catalysed by UDP-N-acetylglucosamine 1-carboxyvinyltransferase: QKW49_16400, murA (QKW49_17360), murA (QKW49_24385).
6) UDP-N-acetyl-3-(1-carboxyvinyl)-D-glucosamine => UDP-N-acetylmuramate. UDP-N-acetylmuramate + NAD+ <=> UDP-N-acetyl-3-(1-carboxyvinyl)-D-glucosamine + NADH + H+ (R03191, EC 1.3.1.98). Catalysed by UDP-N-acetylmuramate dehydrogenase: murB (QKW49_07085). Alternatively: UDP-N-acetylmuramate + NADP+ <=> UDP-N-acetyl-3-(1-carboxyvinyl)-D-glucosamine + NADPH + H+ (R03192, EC 1.3.1.98). Catalysed by UDP-N-acetylmuramate dehydrogenase: murB.

[Reaction sequence 2]
1) D-Glucose 1-phosphate => dTDP-glucose. dTTP + D-Glucose 1-phosphate <=> Diphosphate + dTDP-glucose (R02328, EC 2.7.7.24). Catalysed by glucose-1-phosphate thymidylyltransferase: rfbA (QKW49_16430), QKW49_16845, QKW49_21005.
2) dTDP-glucose => dTDP-4-oxo-6-deoxy-D-glucose. dTDP-glucose <=> dTDP-4-oxo-6-deoxy-D-glucose + H2O (R06513, EC 4.2.1.46). Catalysed by dTDP-glucose 4,6-dehydratase: rfbB (QKW49_16440), rfbB (QKW49_21015).
3) dTDP-4-oxo-6-deoxy-D-glucose <=> dTDP-4-dehydro-beta-L-rhamnose (R06514, EC 5.1.3.13). Catalysed by dTDP-4-dehydrorhamnose 3,5-epimerase: rfbC (QKW49_16435), QKW49_21010.
4) dTDP-4-dehydro-beta-L-rhamnose => dTDP-L-rhamnose. dTDP-L-rhamnose + NADP+ <=> dTDP-4-dehydro-beta-L-rhamnose + NADPH + H+ (R02777, EC 1.1.1.133). Catalysed by dTDP-4-dehydrorhamnose reductase: rfbD (QKW49_16425).

[Reaction sequence 3]
1) alpha-D-Glucose => alpha-D-Glucose 6-phosphate. ATP + alpha-D-Glucose <=> ADP + alpha-D-Glucose 6-phosphate (R01786, EC 2.7.1.2). Catalysed by glucokinase: QKW49_13730.
2) alpha-D-Glucose 6-phosphate => D-Glucose 1-phosphate. D-Glucose 1-phosphate <=> alpha-D-Glucose 6-phosphate (R00959, EC 5.4.2.2). Catalysed by phosphoglucomutase: QKW49_16415.
3) D-Glucose 1-phosphate => UDP-glucose. UTP + D-Glucose 1-phosphate <=> Diphosphate + UDP-glucose (R00289, EC 2.7.7.9). Catalysed by UTP--glucose-1-phosphate uridylyltransferase: galU (QKW49_16515).

[Reaction sequence 4]
1) UDP-glucose => UDP-glucuronate. UDP-glucose + H2O + 2 NAD+ <=> UDP-glucuronate + 2 NADH + 2 H+ (R00286, EC 1.1.1.22). Catalysed by UDPglucose 6-dehydrogenase: QKW49_16850, QKW49_21530.
2) UDP-glucuronate <=> UDP-D-galacturonate (R01385, EC 5.1.3.6). Catalysed by UDP-glucuronate 4-epimerase: QKW49_16855, QKW49_21540.

[Reaction sequence 5]
1) UDP-glucose <=> UDP-alpha-D-galactose (R00291, EC 5.1.3.2). Catalysed by UDP-glucose 4-epimerase: galE (QKW49_16965).
2) UDP-alpha-D-galactose <=> UDP-alpha-D-galactofuranose (R00505, EC 5.4.99.9). Catalysed by UDP-galactopyranose mutase: glf (QKW49_02675).

[Reaction sequence 6 (genes listed for only part of it)]
1) UDP-N-acetyl-alpha-D-glucosamine => UDP-N-acetyl-2-amino-2-deoxy-D-glucuronate. UDP-N-acetyl-alpha-D-glucosamine + 2 NAD+ + H2O <=> UDP-N-acetyl-2-amino-2-deoxy-D-glucuronate + 2 NADH + 2 H+ (R00421, EC 1.1.1.136). Catalysed by UDP-N-acetyl-D-glucosamine dehydrogenase: QKW49_21480.
2) UDP-N-acetyl-2-amino-2-deoxy-D-glucuronate <=> UDP-N-acetyl-D-galactosaminuronic acid (R08706, EC 5.1.3.45). Catalysed by UDP-N-acetylglucosamine/UDP-N-acetyl-alpha-D-glucosaminouronate 4-epimerase: QKW49_21475.
3) From the substrate of step 1: UDP-N-acetyl-alpha-D-glucosamine <=> UDP-N-acetyl-D-galactosamine (R00418, EC 5.1.3.7). Catalysed by UDP-N-acetylglucosamine/UDP-N-acetyl-alpha-D-glucosaminouronate 4-epimerase: QKW49_21475.
4) UDP-N-acetyl-D-galactosamine => UDP-N-acetyl-D-galactosaminuronic acid. Reaction R06894. No gene is listed for this step.

[Reaction sequence 7 (genes listed for only part of it)]
1) D-Mannose => D-Mannose 6-phosphate. Reaction R01326. No gene is listed for this step.
2) D-Mannose 6-phosphate <=> D-Mannose 1-phosphate (R01818, EC 5.4.2.8). Catalysed by mannose-1-phosphate guanylyltransferase / phosphomannomutase: QKW49_24290.
3) D-Mannose 1-phosphate => GDP-mannose. GTP + D-Mannose 1-phosphate <=> Diphosphate + GDP-mannose (R00885, EC 2.7.7.13). Catalysed by mannose-1-phosphate guanylyltransferase / phosphomannomutase: QKW49_24290.

[Further reactions]
- UDP-glucuronate => UDP-D-xylose. UDP-glucuronate <=> UDP-D-xylose + CO2 (R01384, EC 4.1.1.35). Catalysed by UDP-glucuronate decarboxylase: QKW49_21510.
- alpha-D-Galactose 1-phosphate => UDP-alpha-D-galactose. UDP-glucose + alpha-D-Galactose 1-phosphate <=> D-Glucose 1-phosphate + UDP-alpha-D-galactose (R00955, EC 2.7.7.12). Catalysed by UDPglucose--hexose-1-phosphate uridylyltransferase: galT (QKW49_12730).
- UDP-N-acetyl-alpha-D-glucosamine <=> UDP-N-acetyl-D-mannosamine (R00420, EC 5.1.3.14). Catalysed by UDP-N-acetylglucosamine 2-epimerase (non-hydrolysing): wecB (QKW49_17300).
- D-Glucose 1-phosphate => ADP-glucose. ATP + D-Glucose 1-phosphate <=> Diphosphate + ADP-glucose (R00948, EC 2.7.7.27). Catalysed by glucose-1-phosphate adenylyltransferase: QKW49_12605, glgD (QKW49_12610), glgD (QKW49_15375).
- alpha-D-Glucose 6-phosphate <=> D-Fructose 6-phosphate (R13199, EC 5.3.1.9). Catalysed by glucose-6-phosphate isomerase: QKW49_05900, QKW49_13365.
- UDP-L-arabinose <=> UDP-L-arabinofuranose (R09009, EC 5.4.99.9). Catalysed by UDP-galactopyranose mutase: glf.
- D-Fructose => D-Fructose 6-phosphate. ATP + D-Fructose <=> ADP + D-Fructose 6-phosphate (R00760, EC 2.7.1.4). Catalysed by fructokinase: QKW49_06285, QKW49_20065.

Name of this pathway: Biosynthesis of nucleotide sugars - Petroclostridium sp. X23
KEGG pathway petr01250
Class: Pathway map

[Modules complete in this genome]
- UDP-Glc biosynthesis, Glc => UDP-Glc (M00549)
- dTDP-L-Rha biosynthesis, Glc-1P => dTDP-L-Rha (M00793)
- UDP-GlcNAc biosynthesis, prokaryotes, Fru-6P => UDP-GlcNAc (M00909)
- UDP-MurNAc biosynthesis, Fru-6P => UDP-MurNAc (M00995)
- UDP-GlcA/GalA biosynthesis, UDP-Glc => UDP-GlcA => UDP-GalA (M00999)
- UDP-Galf biosynthesis, UDP-Glc => UDP-Galf (M01004)
